A KEGG organism pathway
Organism: Helicobacter pylori 908 (Prokaryotes > Bacteria > Campylobacterota > Helicobacter)
Projected from a reference pathway through KEGG orthologs, so not all of it need apply to this organism.

[Genes]
- mutT (hp908_1228): dinucleoside polyphosphate hydrolase [K08311; EC 3.6.1.-]
- eno (hp908_0163): enolase [K01689; EC 4.2.1.11]
- pnp (hp908_1214): Poly ribonucleotide nucleotidyl transferase [K00962; EC 2.7.7.8]
- hp908_1247: 3'-to-5'exo ribonuclease RNase R [K12573; EC 3.1.13.1]
- hp908_0260: cold-shock DEAD-box protein A [K05592; EC 5.6.2.7]
- rho (hp908_0554): transcription termination factor [K03628]
- hp908_0773: Hydrolase of HAD super family [K18682; EC 3.1.-.-]
- hp908_1416: RNA-metabolising Zn-dependent hydrolase [K12574; EC 3.1.-.-]
- dnaK (hp908_0120): chaperone protein [K04043]
- groEL (hp908_0012): Heat shock protein 60 family chaperone [K04077; EC 5.6.1.7]
- ppk (hp908_0453): Polyphosphate kinase [K00937; EC 2.7.4.1]
- hp908_0651: tRNA nucleotidyltransferase [K00970; EC 2.7.7.19]

This pathway is RNA degradation - Helicobacter pylori 908.
KEGG pathway hpi03018
Class: Genetic Information Processing > Folding, sorting and degradation
